One subsystem of 230_or_mb1_mdr_rdr_dp_mb2_lib_bz_fix (JorgeAEP/JorgeEspejel_MasterThesis), a genome-scale metabolic model of an organism or community that the file does not name: 8 reactions and 5 genes.
The model file names no subsystems; reactions are grouped by the subsystem or pathway that their identifiers have in BiGG, VMH, KEGG or MetaCyc, so a group may be only a fragment of its pathway.

- Choline sulfate + H2O => Choline + H+ + Sulfate in the cytosol. CHOLINE-SULFATASE-RXN (EC 3.1.6.6), encoded by OLAFBI_00051.
- Creatine cytosol + H2O => Sarcosine + Urea in the cytosol. Creatinase, no gene assigned.
- N,N-Dimethylglycine + H2O + Nicotinamide adenine dinucleotide <=> Formaldehyde + H+ + Nicotinamide adenine dinucleotide - reduced + Sarcosine in the cytosol. Dimethylglycine dehydrogenase, encoded by OLAFBI_04683.
- L-Carnitine + Nicotinamide adenine dinucleotide => 3 dehydrocarnitine + H+ + Nicotinamide adenine dinucleotide - reduced in the cytosol. Carnitine 3 dehydrogenase, no gene assigned.
- 3 dehydrocarnitine + Succinyl-CoA => 3 dehydrocarnitine coenzyme A + Succinate in the cytosol. 3 oxoacid CoA transferase  Succinyl CoA dehydrocarnitine, encoded by OLAFBI_02941 and OLAFBI_02943.
- Coenzyme A + 3 dehydrocarnitine coenzyme A <=> Acetyl-CoA + Glycine betaine coenzyme A in the cytosol. Glycine betaine CoA C acetyltransferase, no gene assigned.
- Glycine betaine coenzyme A + H2O => Coenzyme A + Glycine betaine + H+ in the cytosol. Glycine betaine CoA thioesterase, no gene assigned.
- Glycine betaine + H2O + O2 => N,N-Dimethylglycine + Formaldehyde + Hydrogen peroxide in the cytosol. Glycine betaine demethylase, encoded by OLAFBI_01528.

Genes: OLAFBI_00051, OLAFBI_04683, OLAFBI_01528, OLAFBI_02941, OLAFBI_02943

Subsystem: Alternate Carbon and Nitrogen source, Amines and Polyamines Metabolism